Arginine and proline metabolism in Ligilactobacillus salivarius
Subsystem of Lactobacillus salivarius strain JCM 1047 (Tjmoutinho/Lactobacillus), a genome-scale metabolic model of Ligilactobacillus salivarius. It holds 12 reactions and 11 genes.
The model file names no subsystems; reactions are grouped by the subsystem or pathway that their identifiers have in BiGG, VMH, KEGG or MetaCyc, so a group may be only a fragment of its pathway.

- ATP + L-Glutamate ⇌ ADP + L-Glutamyl 5-phosphate in the cytosol. ATP:L-glutamate 5-phosphotransferase (EC 2.7.2.11), encoded by 1624__SBML_DOT2SBML_DOT__peg_._1457.
- NADPH + H+ + L-Glutamyl 5-phosphate → NADP + Phosphate + L-Glutamate5-semialdehyde in the cytosol. L-glutamate-5-semialdehyde:NADP+ 5-oxidoreductase (phosphorylating) (EC 1.2.1.41), encoded by 1624__SBML_DOT2SBML_DOT__peg_._1456.
- L-Glutamate5-semialdehyde → H2O + H+ + 1-Pyrroline-5-carboxylate in the cytosol. L-glutamate 5-semialdehyde dehydratase (spontaneous), no gene assigned.
- NADP + L-Proline ⇌ NADPH + 2 H+ + 1-Pyrroline-5-carboxylate in the cytosol. L-Proline:NADP+ 5-oxidoreductase (EC 1.5.1.2), encoded by 1624__SBML_DOT2SBML_DOT__peg_._1063.
- NAD + L-Proline ⇌ NADH + 2 H+ + 1-Pyrroline-5-carboxylate in the cytosol. L-Proline:NAD+ 5-oxidoreductase (EC 1.5.1.2), encoded by 1624__SBML_DOT2SBML_DOT__peg_._1063.
- H2O + NADP + gamma-glutamyl-gamma-butyraldehyde → NADPH + 2 H+ + gamma-Glutamyl-GABA in the cytosol. gamma-glutamyl-gamma aminobutyric acid dehydrogenase (EC 1.2.1.-), encoded by 1624__SBML_DOT2SBML_DOT__peg_._22.
- H2O + 4-Guanidinobutanamide → NH3 + 4-Guanidinobutanoate in the cytosol. 4-Guanidinobutanamide amidohydrolase (EC 3.5.1.4), encoded by 1624__SBML_DOT2SBML_DOT__peg_._1830.
- L-Arginine + GABA ⇌ Ornithine + 4-Guanidinobutanoate in the cytosol. L-Arginine:4-aminobutanoate amidinotransferase (EC 2.1.4.1), encoded by 1624__SBML_DOT2SBML_DOT__peg_._1780.
- Ornithine + H+ → CO2 + Putrescine in the cytosol. L-ornithine carboxy-lyase (putrescine-forming) (EC 4.1.1.17), encoded by (1624__SBML_DOT2SBML_DOT__peg_._2080 or 1624__SBML_DOT2SBML_DOT__peg_._2081 or 1624__SBML_DOT2SBML_DOT__peg_._2099) or 1624__SBML_DOT2SBML_DOT__peg_._810.
- Ornithine ⇌ NH3 + L-Proline in the cytosol. L-ornithine ammonia-lyase (cyclizing; L-proline-forming) (EC 4.3.1.12), encoded by 1624__SBML_DOT2SBML_DOT__peg_._1109.
- H2O + NAD + 4-Aminobutanal → NADH + 2 H+ + GABA in the cytosol. 4-aminobutanal:NAD+ 1-oxidoreductase (EC 1.2.1.-, 1.2.1.19, 1.2.1.3), encoded by 1624__SBML_DOT2SBML_DOT__peg_._22.
- H2O + NAD + gamma-glutamyl-gamma-butyraldehyde → NADH + 2 H+ + gamma-Glutamyl-GABA in the cytosol. rxn05126 (EC 1.2.1.-), encoded by 1624__SBML_DOT2SBML_DOT__peg_._22.

Genes: 1624__SBML_DOT2SBML_DOT__peg_._1457, 1624__SBML_DOT2SBML_DOT__peg_._2080, 1624__SBML_DOT2SBML_DOT__peg_._2081, 1624__SBML_DOT2SBML_DOT__peg_._2099, 1624__SBML_DOT2SBML_DOT__peg_._810, 1624__SBML_DOT2SBML_DOT__peg_._22, 1624__SBML_DOT2SBML_DOT__peg_._1109, 1624__SBML_DOT2SBML_DOT__peg_._1830, 1624__SBML_DOT2SBML_DOT__peg_._1063, 1624__SBML_DOT2SBML_DOT__peg_._1780, 1624__SBML_DOT2SBML_DOT__peg_._1456